# Phenylalanine, tyrosine and tryptophan biosynthesis - Salmonella enterica subsp. enterica serovar Typhimurium DT104
KEGG pathway send00400
Organism: Salmonella enterica subsp. enterica serovar Typhimurium DT104 (Prokaryotes > Bacteria > Enterobacteria > Salmonella)
Genes are placed on KEGG's reference pathway by orthology. The organism may not use every step.
Class: Metabolism > Amino acid metabolism

Shikimate pathway, phosphoenolpyruvate + erythrose-4P => chorismate (module M00022, complete in this genome):
1) Phosphoenolpyruvate + D-Erythrose 4-phosphate => 2-Dehydro-3-deoxy-D-arabino-heptonate 7-phosphate. Phosphoenolpyruvate + D-Erythrose 4-phosphate + H2O <=> 2-Dehydro-3-deoxy-D-arabino-heptonate 7-phosphate + Orthophosphate (R01826, EC 2.5.1.54). Catalysed by 3-deoxy-7-phosphoheptulonate synthase: aroG (DT104_07771), aroF (DT104_27181), aroH (DT104_13241).
2) 2-Dehydro-3-deoxy-D-arabino-heptonate 7-phosphate => 3-Dehydroquinate. 2-Dehydro-3-deoxy-D-arabino-heptonate 7-phosphate <=> 3-Dehydroquinate + Orthophosphate (R03083, EC 4.2.3.4). Catalysed by 3-dehydroquinate synthase: aroB (DT104_34701).
3) 3-Dehydroquinate <=> 3-Dehydroshikimate. 3-Dehydroquinate <=> 3-Dehydroshikimate + H2O (R03084, EC 4.2.1.10). Catalysed by 3-dehydroquinate dehydratase I: aroD (DT104_13361).
4) 3-Dehydroshikimate <=> Shikimate. Shikimate + NADP+ <=> 3-Dehydroshikimate + NADPH + H+ (R02413, EC 1.1.1.25, 1.1.1.282). Catalysed by shikimate dehydrogenase: DT104_33881; quinate/shikimate dehydrogenase: aroE (DT104_13371).
5) Shikimate => Shikimate 3-phosphate. ATP + Shikimate <=> ADP + Shikimate 3-phosphate (R02412, EC 2.7.1.71). Catalysed by shikimate kinase: aroL (DT104_04321), aroK (DT104_34711).
6) Shikimate 3-phosphate <=> 5-O-(1-Carboxyvinyl)-3-phosphoshikimate. Phosphoenolpyruvate + Shikimate 3-phosphate <=> Orthophosphate + 5-O-(1-Carboxyvinyl)-3-phosphoshikimate (R03460, EC 2.5.1.19). Catalysed by 3-phosphoshikimate 1-carboxyvinyltransferase: aroA (DT104_09521).
7) 5-O-(1-Carboxyvinyl)-3-phosphoshikimate => Chorismate. 5-O-(1-Carboxyvinyl)-3-phosphoshikimate <=> Chorismate + Orthophosphate (R01714, EC 4.2.3.5). Catalysed by chorismate synthase: aroC (DT104_24401).

Tryptophan biosynthesis, chorismate => tryptophan (module M00023, complete in this genome):
1) Chorismate => Anthranilate. Chorismate + Ammonia <=> Anthranilate + Pyruvate + H2O (R00985, EC 4.1.3.27). Catalysed by anthranilate synthase component I: trpE (DT104_16931); anthranilate synthase/phosphoribosyltransferase: trpD (DT104_16941). Alternatively: Chorismate + L-Glutamine <=> Anthranilate + Pyruvate + L-Glutamate (R00986, EC 4.1.3.27). Catalysed by anthranilate synthase component I: trpE; anthranilate synthase/phosphoribosyltransferase: trpD.
2) Anthranilate <=> N-(5-Phospho-D-ribosyl)anthranilate. N-(5-Phospho-D-ribosyl)anthranilate + Diphosphate <=> Anthranilate + 5-Phospho-alpha-D-ribose 1-diphosphate (R01073, EC 2.4.2.18). Catalysed by anthranilate synthase/phosphoribosyltransferase: trpD.
3) N-(5-Phospho-D-ribosyl)anthranilate <=> 1-(2-Carboxyphenylamino)-1-deoxy-D-ribulose 5-phosphate (R03509, EC 5.3.1.24). Catalysed by indole-3-glycerol phosphate synthase / phosphoribosylanthranilate isomerase: trpC (DT104_16951).
4) 1-(2-Carboxyphenylamino)-1-deoxy-D-ribulose 5-phosphate <=> Indoleglycerol phosphate. 1-(2-Carboxyphenylamino)-1-deoxy-D-ribulose 5-phosphate <=> Indoleglycerol phosphate + CO2 + H2O (R03508, EC 4.1.1.48). Catalysed by indole-3-glycerol phosphate synthase / phosphoribosylanthranilate isomerase: trpC.
5) Indoleglycerol phosphate <=> L-Tryptophan. L-Serine + Indoleglycerol phosphate <=> L-Tryptophan + D-Glyceraldehyde 3-phosphate + H2O (R02722, EC 4.2.1.20). Catalysed by tryptophan synthase alpha chain: trpA (DT104_16971); tryptophan synthase beta chain: trpB (DT104_16961).

Phenylalanine biosynthesis, chorismate => phenylpyruvate => phenylalanine (module M00024, complete in this genome):
1) Chorismate <=> Prephenate (R01715, EC 5.4.99.5). Catalysed by chorismate mutase: aroQ (DT104_12471); chorismate mutase / prephenate dehydratase: pheA (DT104_27151); chorismate mutase / prephenate dehydrogenase: tyrA (DT104_27171).
2) Prephenate => Phenylpyruvate. Prephenate <=> Phenylpyruvate + H2O + CO2 (R01373, EC 4.2.1.51). Catalysed by chorismate mutase / prephenate dehydratase: pheA.
3) Phenylpyruvate <=> L-Phenylalanine. L-Phenylalanine + 2-Oxoglutarate <=> Phenylpyruvate + L-Glutamate (R00694, EC 2.6.1.1, 2.6.1.57, 2.6.1.9). Catalysed by aspartate aminotransferase: aspC (DT104_09721); histidinol-phosphate aminotransferase: hisC (DT104_21311); aromatic-amino-acid transaminase: tyrB (DT104_42421).

Tyrosine biosynthesis, chorismate => HPP => tyrosine (module M00025, complete in this genome):
1) Chorismate <=> Prephenate. Reaction R01715 (aroQ, pheA, tyrA), as in step 1 of module M00024.
2) Prephenate <=> 3-(4-Hydroxyphenyl)pyruvate. Prephenate + NAD+ <=> 3-(4-Hydroxyphenyl)pyruvate + CO2 + NADH + H+ (R01728, EC 1.3.1.12). Catalysed by chorismate mutase / prephenate dehydrogenase: tyrA.
3) 3-(4-Hydroxyphenyl)pyruvate <=> L-Tyrosine. L-Tyrosine + 2-Oxoglutarate <=> 3-(4-Hydroxyphenyl)pyruvate + L-Glutamate (R00734, EC 2.6.1.1, 2.6.1.57, 2.6.1.9). Catalysed by aspartate aminotransferase: aspC; histidinol-phosphate aminotransferase: hisC; aromatic-amino-acid transaminase: tyrB.

Further reactions:
Prephenate => L-Arogenate. Oxaloacetate + L-Arogenate <=> L-Aspartate + Prephenate (R01731, EC 2.6.1.57). Catalysed by aromatic-amino-acid transaminase: tyrB.
L-Arogenate => L-Phenylalanine. L-Arogenate <=> L-Phenylalanine + H2O + CO2 (R00691, EC 4.2.1.51). Catalysed by chorismate mutase / prephenate dehydratase: pheA.
Shikimate <=> 3-Dehydroshikimate. Shikimate + NAD+ <=> 3-Dehydroshikimate + NADH + H+ (R06847, EC 1.1.1.282). Catalysed by quinate/shikimate dehydrogenase: aroE.
Indoleglycerol phosphate <=> Indole. Indoleglycerol phosphate <=> Indole + D-Glyceraldehyde 3-phosphate (R02340, EC 4.2.1.20). Catalysed by tryptophan synthase alpha chain: trpA; tryptophan synthase beta chain: trpB.
Indole => L-Tryptophan. L-Serine + Indole <=> L-Tryptophan + H2O (R00674, EC 4.2.1.20). Catalysed by tryptophan synthase alpha chain: trpA; tryptophan synthase beta chain: trpB.
Quinate <=> 3-Dehydroquinate. Quinate + NAD+ <=> 3-Dehydroquinate + NADH + H+ (R01872, EC 1.1.1.282). Catalysed by quinate/shikimate dehydrogenase: aroE.
Quinate <=> 3-Dehydroquinate. Quinate + NADP+ <=> 3-Dehydroquinate + NADPH + H+ (R06846, EC 1.1.1.282). Catalysed by quinate/shikimate dehydrogenase: aroE.

Modules complete in this genome:
Shikimate pathway, phosphoenolpyruvate + erythrose-4P => chorismate (M00022)
Tryptophan biosynthesis, chorismate => tryptophan (M00023)
Phenylalanine biosynthesis, chorismate => phenylpyruvate => phenylalanine (M00024)
Tyrosine biosynthesis, chorismate => HPP => tyrosine (M00025)
